One subsystem of YK0002 (franciscozorrilla/melanie_screen_GEMs), a genome-scale metabolic model of an organism or community that the file does not name: 10 reactions and 12 genes.
The model file names no subsystems; reactions are grouped by the subsystem or pathway that their identifiers have in BiGG, VMH, KEGG or MetaCyc, so a group may be only a fragment of its pathway.

- Nicotinamide adenine dinucleotide phosphate + D-Serine ⇌ 2-Aminomalonate semialdehyde + H+ + Nicotinamide adenine dinucleotide phosphate - reduced in the cytosol. D-serine dehydrogenase, encoded by NZ_CP030105_1_2147 or NZ_CP030105_1_2200.
- Nicotinamide adenine dinucleotide phosphate + L-Serine ⇌ 2-Aminomalonate semialdehyde + H+ + Nicotinamide adenine dinucleotide phosphate - reduced in the cytosol. L-serine dehydrogenase (EC 1.1.1.276), encoded by NZ_CP030105_1_2147 or NZ_CP030105_1_2200 or NZ_CP030105_1_2986.
- ATP + (R)-Glycerate → D-Glycerate 2-phosphate + ADP + H+ in the cytosol. Glycerate kinase (EC 2.7.1.31), encoded by NZ_CP030105_1_2336.
- 3-Phospho-D-glycerate + Nicotinamide adenine dinucleotide → 3-Phosphohydroxypyruvate + H+ + Nicotinamide adenine dinucleotide - reduced in the cytosol. Phosphoglycerate dehydrogenase (EC 1.1.1.95), encoded by NZ_CP030105_1_1947 or NZ_CP030105_1_2842.
- 3-Phosphohydroxypyruvate + L-Glutamate → 2-Oxoglutarate + O-Phospho-L-serine in the cytosol. Phosphoserine transaminase (EC 2.6.1.52), encoded by NZ_CP030105_1_2843.
- H2O + O-Phospho-L-serine → Phosphate + L-Serine in the cytosol. Phosphoserine phosphatase (L-serine) (EC 3.1.3.3), encoded by NZ_CP030105_1_1725.
- L-Serine + 5,6,7,8-Tetrahydrofolate ⇌ Glycine + H2O + 5,10-Methylenetetrahydrofolate in the cytosol. Glycine hydroxymethyltransferase, reversible (EC 2.1.2.1), encoded by NZ_CP030105_1_1682.
- L-Serine → Ammonium + Pyruvate in the cytosol. L-serine deaminase (EC 4.3.1.19), encoded by NZ_CP030105_1_89 and NZ_CP030105_1_90.
- D-Serine → Ammonium + Pyruvate in the cytosol. D-serine deaminase (EC 4.3.1.18), encoded by NZ_CP030105_1_1935.
- Nicotinamide adenine dinucleotide + L-Threonine → L-2-Amino-3-oxobutanoate + H+ + Nicotinamide adenine dinucleotide - reduced in the cytosol. L-threonine dehydrogenase (EC 1.1.1.103), no gene assigned.

Genes: NZ_CP030105_1_2147, NZ_CP030105_1_2200, NZ_CP030105_1_1682, NZ_CP030105_1_2336, NZ_CP030105_1_2986, NZ_CP030105_1_1947, NZ_CP030105_1_2842, NZ_CP030105_1_2843, NZ_CP030105_1_1725, NZ_CP030105_1_1935, NZ_CP030105_1_89, NZ_CP030105_1_90

Subsystem: Glycine and Serine Metabolism